Lysine metabolism in Acinetobacter baumannii AB 908 12
Subsystem of AGORA2 Acinetobacter baumannii AB 908 12, a genome-scale metabolic model of Acinetobacter baumannii AB 908 12, version 2.01. It holds 10 reactions and 16 genes.

reaction | equation | compartment | EC | gene rule | PMID
4HTHDS: 4-hydroxy-tetrahydrodipicolinate synthase | L-Aspartate 4-semialdehyde + Pyruvate <-> 4-hydroxy-tetrahydrodipicolinate + H2O + H+ | cytosol | - | 1221266.3.1525.peg or 1221266.3.189.peg or 1221266.3.3522.peg | -
4HTHDR: 4-hydroxy-tetrahydrodipicolinate reductase | 4-hydroxy-tetrahydrodipicolinate + H+ + NADH <-> H2O + NAD+ + 2,3,4,5-Tetrahydrodipicolinate | cytosol | - | 1221266.3.166.peg | -
THDPS: tetrahydrodipicolinate succinylase | H2O + Succinyl-CoA + 2,3,4,5-Tetrahydrodipicolinate -> CoA + N-Succinyl-2-L-amino-6-oxoheptanedioate | cytosol | 2.3.1.117 | 1221266.3.2947.peg | -
SDPTA: succinyldiaminopimelate transaminase | 2-Oxoglutarate + N-Succinyl-LL-2,6-diaminoheptanedioate <-> L-glutamate + N-Succinyl-2-L-amino-6-oxoheptanedioate | cytosol | 2.6.1.17 | 1221266.3.2801_9.peg | -
ACEDIPIT: Acetyl-L,L-diaminopimelate aminotransferase | 2-Oxoglutarate + N6-Acetyl-LL-2,6-diaminoheptanedioate <-> N Acetyl L 2 amino 6 oxopimelate + L-glutamate | cytosol | 2.6.1.- | 1221266.3.2964.peg or 1221266.3.734.peg or 1221266.3.90.peg | -
DAPDA: N-acetyl-L,L-diaminopimelate deacetylase | H2O + N6-Acetyl-LL-2,6-diaminoheptanedioate <-> LL-2,6-Diaminoheptanedioate + Acetate | cytosol | 3.5.1.47 | 1221266.3.1909_17.peg | -
DAPE: diaminopimelate epimerase | LL-2,6-Diaminoheptanedioate <-> meso-2,6-Diaminoheptanedioate | cytosol | 5.1.1.7 | B762_RS0109860 | -
DAPDC: diaminopimelate decarboxylase | meso-2,6-Diaminoheptanedioate + H+ -> CO2 + L-lysine | cytosol | 4.1.1.20 | 1221266.3.3575_22.peg or 1221266.3.3687_22.peg or 1221266.3.504_21.peg | -
LYSAM: Lysine 2,3-aminomutase (EC 5.4.3.2) | L-lysine <-> (3S)-3,6-Diaminohexanoate | cytosol | 5.4.3.2 | B762_RS0106155 | -
SDPDS: succinyl-diaminopimelate desuccinylase | H2O + N-Succinyl-LL-2,6-diaminoheptanedioate -> LL-2,6-Diaminoheptanedioate + Succinate | cytosol | 3.5.1.18 | 1221266.3.474.peg | -

Genes: 1221266.3.166.peg, 1221266.3.1525.peg, 1221266.3.189.peg, 1221266.3.3522.peg, 1221266.3.2964.peg, 1221266.3.734.peg, 1221266.3.90.peg, 1221266.3.1909_17.peg, 1221266.3.3575_22.peg, 1221266.3.3687_22.peg, 1221266.3.504_21.peg, B762_RS0109860, B762_RS0106155, 1221266.3.474.peg, 1221266.3.2801_9.peg, 1221266.3.2947.peg